One subsystem of Acinetobacter baumannii AYE_GCF_000069245.1.seed (wupeng1998/PEAR), a genome-scale metabolic model of Acinetobacter baumannii AYE: 3 reactions and 4 genes.
The model file names no subsystems; reactions are grouped by the subsystem or pathway that their identifiers have in BiGG, VMH, KEGG or MetaCyc, so a group may be only a fragment of its pathway.

1. UDP-N-acetylmuramate:L-alanine ligase (ADP-forming), EC 6.3.2.8
   ATP + L-Alanine + UDP-MurNAc => ADP + Phosphate + H+ + UDP-N-acetylmuramoyl-L-alanine  (cytosol)
   Genes: WP_000075472.1

2. UDP-N-acetylmuramoyl-L-alanine:D-glutamate ligase(ADP-forming), EC 6.3.2.9
   ATP + D-Glutamate + UDP-N-acetylmuramoyl-L-alanine => ADP + Phosphate + H+ + UDP-N-acetylmuramoyl-L-alanyl-D-glutamate  (cytosol)
   Genes: WP_000908240.1

3. glutamate racemase, EC 5.1.1.3
   L-Glutamate <=> D-Glutamate  (cytosol)
   Genes: WP_000125346.1 or WP_001063719.1

Subsystem: D-Glutamine and D-glutamate metabolism